Styrene degradation in Streptococcus pyogenes serotype M1 (strain ATCC BAA-947 / MGAS5005)
Subsystem of Path2Models BMID000000140882, a genome-scale metabolic model of Streptococcus pyogenes serotype M1 (strain ATCC BAA-947 / MGAS5005). It holds 2 reactions and 2 genes.
The model assigns no subsystems; reactions are grouped by the KEGG pathway of their KEGG reaction, so a group may be only a fragment of its pathway. Arrows are two-way because the pipeline did not curate directions.

reaction | equation | compartment | EC | gene rule | PMID
2-phenylacetamide amidohydrolase | H(+) + H2O + 2-phenylacetamide <-> H(+) + NH4(+) + phenylacetate | intracellular | 3.5.1.4 | M5005_Spy_0705 | -
R05551 | H2O + acrylamide <-> acrylate + NH4(+) | intracellular | 3.5.1.4, 3.5.1.49 | M5005_Spy_0705 or MetaCyc_GHFC_761_MONOMER | -

Genes: M5005_Spy_0705, MetaCyc_GHFC_761_MONOMER